One subsystem of SRR9206143.asm1 (Gibbons-Lab/2021_microbiome_course_data), a genome-scale metabolic model of an organism or community that the file does not name: 128 reactions and 108 genes.
The model file names no subsystems; reactions are grouped by the subsystem or pathway that their identifiers have in BiGG, VMH, KEGG or MetaCyc, so a group may be only a fragment of its pathway.

- Chorismate + L-Glutamine => 4-amino-4-deoxychorismate + L-Glutamate in the cytosol. 4-amino-4-deoxychorismate synthase (EC 2.6.1.85), encoded by k141_140_82 or k141_140_83 or k141_52_126 or (k141_140_82 and k141_140_83) or (k141_140_83 and k141_52_126). Rhea 11672, 11673; KEGG R01716; MetaNetX MNXR95440.
- 4-amino-4-deoxychorismate => 4-Aminobenzoate + H+ + Pyruvate in the cytosol. 4-aminobenzoate synthase (EC 4.1.3.38), encoded by k141_140_83 or k141_52_125 or k141_52_126 or k141_74_20. Rhea 16201, 16202; KEGG R05553; MetaNetX MNXR95436.
- 4-Aminobenzoate + 6-hydroxymethyl-dihydropterin pyrophosphate => Dihydropteroate + Diphosphate in the cytosol. Dihydropteroate synthase (EC 2.5.1.15), encoded by k141_58_47. Rhea 19949, 19950; KEGG R03067; MetaNetX MNXR140085.
- ATP + Dihydropteroate + L-Glutamate => ADP + 7,8-Dihydrofolate + H+ + Phosphate in the cytosol. Dihydrofolate synthase (EC 6.3.2.12, 6.3.2.17), encoded by k141_103_37. Rhea 23584, 23585; KEGG R02237; MetaNetX MNXR140043.
- 7,8-Dihydrofolate + H+ + Nicotinamide adenine dinucleotide phosphate - reduced <=> Nicotinamide adenine dinucleotide phosphate + 5,6,7,8-Tetrahydrofolate in the cytosol. Dihydrofolate reductase (EC 1.5.1.3), encoded by k141_18_110 or k141_67_136 or k141_67_137. Rhea 15009, 15010; KEGG R00939; MetaNetX MNXR97401.
- Glyceraldehyde 3-phosphate + H+ + Pyruvate => CO2 + 1-deoxy-D-xylulose 5-phosphate in the cytosol. 1-deoxy-D-xylulose 5-phosphate synthase (EC 2.2.1.7), encoded by k141_48_16 or k141_73_55. Rhea 12605, 12606; KEGG R05636; MetaNetX MNXR97831.
- 1-deoxy-D-xylulose 5-phosphate + H+ + Nicotinamide adenine dinucleotide phosphate - reduced => 2-C-methyl-D-erythritol 4-phosphate + Nicotinamide adenine dinucleotide phosphate in the cytosol. 1-deoxy-D-xylulose reductoisomerase (EC 1.1.1.267), encoded by k141_67_39. Rhea 13717, 13718; KEGG R05688; MetaNetX MNXR97830.
- 2-C-methyl-D-erythritol 4-phosphate + CTP + H+ => 4-(cytidine 5'-diphospho)-2-C-methyl-D-erythritol + Diphosphate in the cytosol. 2-C-methyl-D-erythritol 4-phosphate cytidylyltransferase (EC 2.7.7.60), encoded by k141_31_17 or k141_31_46. Rhea 13429, 13430; KEGG R05633; MetaNetX MNXR96807.
- 4-(cytidine 5'-diphospho)-2-C-methyl-D-erythritol + ATP => 2-phospho-4-(cytidine 5'-diphospho)-2-C-methyl-D-erythritol + ADP + H+ in the cytosol. 4-(cytidine 5'-diphospho)-2-C-methyl-D-erythritol kinase (EC 2.7.1.148), encoded by k141_137_38. Rhea 18437, 18438; KEGG R05634; MetaNetX MNXR96558.
- 2-phospho-4-(cytidine 5'-diphospho)-2-C-methyl-D-erythritol => 2-C-methyl-D-erythritol 2,4-cyclodiphosphate + CMP in the cytosol. 2-C-methyl-D-erythritol 2,4-cyclodiphosphate synthase (EC 4.6.1.12), encoded by k141_31_17. Rhea 23864, 23865; KEGG R05637; MetaNetX MNXR101424.
- 2-C-methyl-D-erythritol 2,4-cyclodiphosphate + Nicotinamide adenine dinucleotide - reduced => 1-hydroxy-2-methyl-2-(E)-butenyl 4-diphosphate + H2O + Nicotinamide adenine dinucleotide in the cytosol. 2C-methyl-D-erythritol 2,4 cyclodiphosphate dehydratase, encoded by k141_92_54. MetaNetX MNXR101448.
- 1-hydroxy-2-methyl-2-(E)-butenyl 4-diphosphate + H+ + Nicotinamide adenine dinucleotide - reduced => Dimethylallyl diphosphate + H2O + Nicotinamide adenine dinucleotide in the cytosol. 1-hydroxy-2-methyl-2-(E)-butenyl 4-diphosphate reductase (dmpp) (EC 1.17.1.2), encoded by k141_46_40. MetaNetX MNXR97524.
- Dimethylallyl diphosphate + Isopentenyl diphosphate => Geranyl diphosphate + Diphosphate in the cytosol. Dimethylallyltranstransferase (EC 2.5.1.1), encoded by k141_138_8 or k141_77_56. Rhea 22408, 22409; KEGG R01658; MetaNetX MNXR97512.
- Geranyl diphosphate + Isopentenyl diphosphate => Farnesyl diphosphate + Diphosphate in the cytosol. Geranyltranstransferase (EC 2.5.1.10), encoded by k141_138_8 or k141_18_180 or k141_77_56. Rhea 19361, 19362; KEGG R02003; MetaNetX MNXR99634.
- Farnesyl diphosphate + 5 Isopentenyl diphosphate => All-trans-Octaprenyl diphosphate + 5 Diphosphate in the cytosol. Octaprenyl pyrophosphate synthase (EC 2.5.1.90), encoded by k141_77_56. Rhea 27798, 27799; KEGG R09248; MetaNetX MNXR102153.
- 1,4-Dihydroxy-2-naphthoate + H+ + All-trans-Octaprenyl diphosphate => 2-Demethylmenaquinol 8 + CO2 + Diphosphate in the cytosol. 1,4-dihydroxy-2-naphthoate octaprenyltransferase (EC 2.5.1.74), encoded by k141_67_29. Rhea 30099, 30100; MetaNetX MNXR97408.
- 2-Demethylmenaquinol 8 + S-Adenosyl-L-methionine => S-Adenosyl-L-homocysteine + H+ + Menaquinol 8 in the cytosol. S-adenosylmethione:2-demthylmenaquinole methyltransferase (menaquinone 8) (EC 2.1.1.163), encoded by k141_43_7. Rhea 30063, 30064; MetaNetX MNXR95819.
- Farnesyl diphosphate + 8 Isopentenyl diphosphate + H+ => 8 Diphosphate + Undecaprenyl diphosphate in the cytosol. Undecaprenyl diphosphate synthase (EC 2.5.1.31), encoded by k141_18_180 or (k141_18_180 and k141_77_56). MetaNetX MNXR105043.
- 1-hydroxy-2-methyl-2-(E)-butenyl 4-diphosphate + H+ + Nicotinamide adenine dinucleotide - reduced => H2O + Isopentenyl diphosphate + Nicotinamide adenine dinucleotide in the cytosol. 1-hydroxy-2-methyl-2-(E)-butenyl 4-diphosphate reductase (ipdp) (EC 1.17.1.2), encoded by k141_46_40. MetaNetX MNXR100874.
- 1-deoxy-D-xylulose 5-phosphate + Nicotinamide adenine dinucleotide + O-Phospho-4-hydroxy-L-threonine => CO2 + 2 H2O + H+ + Nicotinamide adenine dinucleotide - reduced + Pyridoxine 5'-phosphate + Phosphate in the cytosol. Pyridoxine 5'-phosphate synthase, encoded by k141_46_1 or (k141_31_41 and k141_46_1). MetaNetX MNXR102439.
- O2 + Pyridoxine 5'-phosphate => Hydrogen peroxide + Pyridoxal 5'-phosphate in the cytosol. Pyridoxine 5'-phosphate oxidase (EC 1.4.3.5), encoded by k141_119_32. Rhea 15149, 15150; KEGG R00278; MetaNetX MNXR102438.
- D-Alanine + Pyridoxal 5'-phosphate => Pyridoxamine 5'-phosphate + Pyruvate in the cytosol. D-alanine transaminase, encoded by k141_52_201. Rhea 28562, 28563; KEGG R01147; MetaNetX MNXR95697.
- H2O + Pyridoxamine 5'-phosphate => Phosphate + Pyridoxamine in the cytosol. Hypothetical enyme (EC 3.1.3.74), no gene assigned. Rhea 25135, 25136; KEGG R02494; MetaNetX MNXR100763.
- ATP + Pyridoxamine => ADP + H+ + Pyridoxamine 5'-phosphate in the cytosol. Pyridoxamine kinase (EC 2.7.1.35), encoded by k141_59_57. Rhea 25104, 25105; KEGG R02493; MetaNetX MNXR103357.
- H2O + O2 + Pyridoxamine 5'-phosphate => Hydrogen peroxide + Ammonium + Pyridoxal 5'-phosphate in the cytosol. Pyridoxamine 5'-phosphate oxidase (EC 1.4.3.5), encoded by k141_119_32. Rhea 15817, 15818; KEGG R00277; MetaNetX MNXR103355.
- L-Alanine + Pyridoxal 5'-phosphate => Pyridoxamine 5'-phosphate + Pyruvate in the cytosol. Alanine transaminase, encoded by k141_52_201. Rhea 30023, 30024; MetaNetX MNXR95699.
- ATP + L-Cysteine + 1-deoxy-D-xylulose 5-phosphate + L-Tyrosine => 4-Hydroxy-benzyl alcohol + 4-Methyl-5-(2-phosphoethyl)-thiazole + L-Alanine + AMP + CO2 + H2O + H+ + Diphosphate in the cytosol. Thiazole phosphate synthesis, encoded by k141_137_10 or k141_137_13 or k141_65_26 or k141_84_10 or (k141_137_13 and k141_65_26) or (k141_137_10 and k141_137_12 and k141_137_13) or (k141_137_10 and k141_137_12 and k141_137_13 and k141_137_8). MetaNetX MNXR104858.
- 2-Methyl-4-amino-5-hydroxymethylpyrimidine diphosphate + 4-Methyl-5-(2-phosphoethyl)-thiazole + H+ => Diphosphate + Thiamin monophosphate in the cytosol. Thiamine-phosphate diphosphorylase (EC 2.5.1.3), encoded by k141_137_9 or k141_52_99. Rhea 22328, 22329; KEGG R03223; MetaNetX MNXR104908.
- ATP + Thiamin monophosphate => ADP + Thiamine diphosphate in the cytosol. Thiamine-phosphate kinase (EC 2.7.4.16), encoded by k141_38_19. Rhea 15913, 15914; KEGG R00617; MetaNetX MNXR104907.
- 2-Oxoglutarate + H+ + Thiamine diphosphate => CO2 + Succinate semialdehyde-thiamin diphosphate anion in the cytosol. 2-oxoglutarate decarboxylase (EC 4.1.1.71), encoded by k141_22_59. MetaNetX MNXR102244.
- Isochorismate + Succinate semialdehyde-thiamin diphosphate anion => 2-Succinyl-6-hydroxy-2,4-cyclohexadiene-1-carboxylate + Pyruvate + Thiamine diphosphate in the cytosol. 2-succinyl-6-hydroxy-2,4-cyclohexadiene 1-carboxylate synthase, encoded by k141_22_59. MetaNetX MNXR134497.
- 2-Succinyl-6-hydroxy-2,4-cyclohexadiene-1-carboxylate => H2O + O-Succinylbenzoate in the cytosol. O-succinylbenzoate-CoA synthase (EC 4.2.1.113), no gene assigned. Rhea 10196, 10197; KEGG R04031; MetaNetX MNXR108605.
- ATP + Coenzyme A + O-Succinylbenzoate => AMP + Diphosphate + O-Succinylbenzoyl-CoA in the cytosol. O-succinylbenzoate-CoA ligase (EC 6.2.1.26), encoded by k141_53_6. Rhea 17009, 17010; KEGG R04030; MetaNetX MNXR104612.
- H+ + O-Succinylbenzoyl-CoA => 1,4-dihydroxy-2-napthoyl-CoA + H2O in the cytosol. 1,4-dihydroxy-2-napthoyl-CoA synthase, encoded by k141_22_58. MetaNetX MNXR97412.
- 1,4-dihydroxy-2-napthoyl-CoA + H2O => Coenzyme A + 1,4-Dihydroxy-2-naphthoate + H+ in the cytosol. 1,4-dihydroxy-2-napthoyl-CoA thioesterase, encoded by k141_22_61. MetaNetX MNXR97413.
- O-Succinylbenzoyl-CoA => Coenzyme A + 1,4-Dihydroxy-2-naphthoate in the cytosol. Naphthoate synthase (EC 4.1.3.36), encoded by k141_22_58. Rhea 15525, 15526; KEGG R04150; MetaNetX MNXR102012.
- H2O + Thiamine diphosphate => H+ + Phosphate + Thiamin monophosphate in the cytosol. Thiamin pyrophosphatase (EC 3.6.1.-, 3.6.1.15), encoded by k141_127_13. Rhea 27998, 27999; KEGG R00615; MetaNetX MNXR104756.
- L-Alanine + H+ + Pimeloyl-CoA <=> 8-Amino-7-oxononanoate + CO2 + Coenzyme A in the cytosol. 8-amino-7-oxononanoate synthase (EC 2.3.1.47), encoded by k141_10_5 or k141_73_15 or k141_73_95. Rhea 20712, 20713; KEGG R03210; MetaNetX MNXR95854.
- 8-Amino-7-oxononanoate + S-Adenosyl-L-methionine <=> S-Adenosyl-4-methylthio-2-oxobutanoate + 7,8-Diaminononanoate in the cytosol. Adenosylmethionine-8-amino-7-oxononanoate transaminase (EC 2.6.1.62), encoded by k141_73_94. Rhea 16861, 16862; KEGG R03231; MetaNetX MNXR95806.
- ATP + CO2 + 7,8-Diaminononanoate => ADP + Dethiobiotin + 3 H+ + Phosphate in the cytosol. Dethiobiotin synthase (EC 6.3.3.3), encoded by k141_73_98. Rhea 15805, 15806; KEGG R03182; MetaNetX MNXR97180.
- L-Cysteine + Dethiobiotin <=> L-Alanine + Biotin + 2 H+ in the cytosol. Biotin synthase (ala-L producing), encoded by k141_73_94. MetaNetX MNXR96341.
- Dethiobiotin + 2 Sulfur <=> Biotin + Hydrogen sulfide in the cytosol. Biotin synthase (EC 2.8.1.6), encoded by k141_73_94 or k141_84_9. MetaNetX MNXR138148.
- S-Adenosyl-L-methionine + Dethiobiotin + Sulfur => Biotin + 5'-Deoxyadenosine + H+ + L-Methionine in the cytosol. Biotin synthase (EC 2.8.1.6), encoded by k141_73_94. MetaNetX MNXR138149.
- 5'-Deoxyadenosine + H2O => 5'-deoxyribose + Adenine in the cytosol. 5'-deoxyadenosine nuclosidase, no gene assigned. Rhea 29859, 29860; MetaNetX MNXR95069.
- 2 S-Adenosyl-L-methionine + Dethiobiotin + Sulfur => Biotin + 2 5'-Deoxyadenosine + 2 L-Methionine in the cytosol. DTBTST, encoded by k141_73_94.
- ATP + L-Glutamate + TRNA (Glu) => AMP + L-Glutamyl-tRNA(Glu) + Diphosphate in the cytosol. Glutamyl-tRNA synthetase (EC 6.1.1.17, 6.1.1.24), encoded by k141_103_27 or k141_118_77. KEGG R05578; MetaNetX MNXR100295.
- L-Glutamyl-tRNA(Glu) + H+ + Nicotinamide adenine dinucleotide phosphate - reduced => L-Glutamate 1-semialdehyde + Nicotinamide adenine dinucleotide phosphate + TRNA (Glu) in the cytosol. Glutamyl-tRNA reductase (EC 1.2.1.70), no gene assigned. KEGG R04109; MetaNetX MNXR100294.
- L-Glutamate 1-semialdehyde <=> 5-Amino-4-oxopentanoate in the cytosol. Glutamate-1-semialdehyde aminotransferase (EC 5.4.3.8), no gene assigned. Rhea 14265, 14266; KEGG R02272; MetaNetX MNXR99850.
- 2 5-Amino-4-oxopentanoate => 2 H2O + H+ + Porphobilinogen in the cytosol. Porphobilinogen synthase (EC 4.2.1.24), no gene assigned. Rhea 24064, 24065; KEGG R00036; MetaNetX MNXR103095.
- H2O + 4 Porphobilinogen => Hydroxymethylbilane + 4 Ammonium in the cytosol. Hydroxymethylbilane synthase (EC 2.5.1.61, 4.3.1.8), no gene assigned. Rhea 13185, 13186; KEGG R00084; MetaNetX MNXR100658.
- Hydroxymethylbilane => H2O + Uroporphyrinogen III in the cytosol. Uroporphyrinogen-III synthase (EC 4.2.1.75), no gene assigned. Rhea 18965, 18966; KEGG R03165; MetaNetX MNXR105139.
- 2 S-Adenosyl-L-methionine + Uroporphyrinogen III => 2 S-Adenosyl-L-homocysteine + Dihydrosirohydrochlorin + H+ in the cytosol. Uroporphyrinogen methyltransferase (EC 2.1.1.107), encoded by k141_117_108. Rhea 32459, 32460; KEGG R03194; MetaNetX MNXR105137.
- Dihydrosirohydrochlorin + Nicotinamide adenine dinucleotide => H+ + Nicotinamide adenine dinucleotide - reduced + Sirohydrochlorin in the cytosol. Sirohydrochlorin dehydrogenase (NAD) (EC 1.3.1.76), encoded by k141_117_108. Rhea 15613, 15614; KEGG R03947; MetaNetX MNXR104373.
- Fe2+ + Sirohydrochlorin => 3 H+ + Siroheme in the cytosol. Sirohydrochlorin ferrochelatase (EC 4.99.1.4), encoded by k141_117_108. Rhea 24360, 24361; KEGG R02864; MetaNetX MNXR104375.
- 4 H+ + Uroporphyrinogen III => 4 CO2 + Coproporphyrinogen III in the cytosol. Uroporphyrinogen decarboxylase (uroporphyrinogen III) (EC 4.1.1.37), no gene assigned. Rhea 19865, 19866; KEGG R03197; MetaNetX MNXR105140.
- Coproporphyrinogen III + 2 H+ + O2 => 2 CO2 + 2 H2O + Protoporphyrinogen IX in the cytosol. Coproporphyrinogen oxidase (O2 required) (EC 1.3.3.3), encoded by k141_37_83. Rhea 18257, 18258; KEGG R03220; MetaNetX MNXR96880.
- 1.5 O2 + Protoporphyrinogen IX => 3 H2O + Protoporphyrin in the cytosol. Protoporphyrinogen oxidase (aerobic) (EC 1.3.3.4), encoded by k141_18_177. MetaNetX MNXR103128.
- Fe2+ + Protoporphyrin => 2 H+ + Protoheme in the cytosol. Ferrochelatase (EC 4.99.1.1), encoded by k141_76_81. Rhea 22584, 22585; KEGG R00310; MetaNetX MNXR99471.
- 2 S-Adenosyl-L-methionine + Coproporphyrinogen III => 2 CO2 + 2 5'-Deoxyadenosine + 2 L-Methionine + Protoporphyrinogen IX in the cytosol. Oxygen Independent coproporphyrinogen-III oxidase (EC 1.3.98.3, 1.3.99.22), encoded by k141_37_83 or k141_73_41. Rhea 15425, 15426; KEGG R06895; MetaNetX MNXR96881.
- L-Glutamate + 2-Oxo-3-hydroxy-4-phosphobutanoate <=> 2-Oxoglutarate + O-Phospho-4-hydroxy-L-threonine in the cytosol. O-Phospho-4-hydroxy-L-threonine:2-oxoglutarate aminotransferase (EC 2.6.1.52), encoded by k141_70_106. Rhea 16573, 16574; KEGG R05085; MetaNetX MNXR102169.
- 2-Oxoglutarate + H+ + Isochorismate => 2-succinyl-5-enolpyruvyl-6-hydroxy-3-cyclohexene-1-carboxylate + CO2 in the cytosol. 2-succinyl-5-enolpyruvyl-6-hydroxy-3-cyclohexene-1-carboxylate synthase (EC 2.2.1.9), encoded by k141_22_59. Rhea 25593, 25594; KEGG R08165; MetaNetX MNXR104329.
- 2-succinyl-5-enolpyruvyl-6-hydroxy-3-cyclohexene-1-carboxylate => 2-Succinyl-6-hydroxy-2,4-cyclohexadiene-1-carboxylate + Pyruvate in the cytosol. 2-succinyl-6-hydroxy-2,4-cyclohexadiene 1-carboxylate synthase (EC 4.2.99.20), encoded by k141_22_59. Rhea 25597, 25598; KEGG R08166; MetaNetX MNXR111742.
- H2O + O-Phospho-4-hydroxy-L-threonine => 4-Hydroxy-L-threonine + Phosphate in the cytosol. 4-Hydroxy-L-threonine synthase (EC 4.2.3.1), encoded by k141_117_44. Rhea 30659, 30660; KEGG R05086; MetaNetX MNXR95024.
- 4-Hydroxy-L-threonine + ATP => ADP + H+ + O-Phospho-4-hydroxy-L-threonine in the cytosol. 4-Hydroxy-L-threonine kinase (EC 2.7.1), no gene assigned. Rhea 28787, 28788; MetaNetX MNXR95023.
- 5-amino-1-(5-phospho-D-ribosyl)imidazole + H2O + Nicotinamide adenine dinucleotide => 4-Amino-2-methyl-5-phosphomethylpyrimidine + 2 Formate + 3 H+ + Nicotinamide adenine dinucleotide - reduced in the cytosol. 4-amino-2-methyl-5-phosphomethylpyrimidine synthetase, encoded by k141_137_11. MetaNetX MNXR142626.
- 4-Amino-2-methyl-5-phosphomethylpyrimidine + ATP => 2-Methyl-4-amino-5-hydroxymethylpyrimidine diphosphate + ADP in the cytosol. Phosphomethylpyrimidine kinase (EC 2.7.4.7), encoded by k141_52_99 or k141_59_57. MetaNetX MNXR143305.
- L-Aspartate + H+ => Beta-Alanine + CO2 in the cytosol. Aspartate 1-decarboxylase (EC 4.1.1.11, 4.1.1.15), encoded by k141_18_47 or k141_46_85. Rhea 19497, 19498; KEGG R00489; MetaNetX MNXR96077.
- Beta-Alanine + ATP + (R)-Pantoate => AMP + H+ + (R)-Pantothenate + Diphosphate in the cytosol. Pantothenate synthase (EC 6.3.2.1), encoded by k141_46_86. Rhea 10912, 10913; KEGG R02473; MetaNetX MNXR102345.
- ATP + (R)-Pantothenate => D-4'-Phosphopantothenate + ADP + H+ in the cytosol. Pantothenate kinase (EC 2.7.1.33), no gene assigned. Rhea 16373, 16374; KEGG R03018; MetaNetX MNXR103050.
- D-4'-Phosphopantothenate + CTP + L-Cysteine => N-((R)-4-Phosphopantothenoyl)-L-cysteine + CMP + H+ + Diphosphate in the cytosol. Phosphopantothenate-cysteine ligase (EC 6.3.2.5), encoded by k141_73_6. Rhea 19397, 19398; KEGG R04231; MetaNetX MNXR103119.
- N-((R)-4-Phosphopantothenoyl)-L-cysteine + H+ => CO2 + Pantetheine 4'-phosphate in the cytosol. Phosphopantothenoylcysteine decarboxylase (EC 4.1.1.36), encoded by k141_73_6. Rhea 16793, 16794; KEGG R03269; MetaNetX MNXR103098.
- ATP + H+ + Pantetheine 4'-phosphate => Dephospho-CoA + Diphosphate in the cytosol. Pantetheine-phosphate adenylyltransferase (EC 2.7.7.3), encoded by k141_108_59 or k141_72_103. Rhea 19801, 19802; KEGG R03035; MetaNetX MNXR95892.
- ATP + Dephospho-CoA => ADP + Coenzyme A + H+ in the cytosol. Dephospho-CoA kinase (EC 2.7.1.24), encoded by k141_80_52. Rhea 18245, 18246; KEGG R00130; MetaNetX MNXR97762.
- L-Aspartate + Ubiquinone-8 => H+ + Iminoaspartate + Ubiquinol-8 in the cytosol. L-aspartate oxidase, encoded by k141_127_73. Rhea 28683, 28684; MetaNetX MNXR96091.
- Dihydroxyacetone phosphate + Iminoaspartate => 2 H2O + Phosphate + Quinolinate in the cytosol. Quinolinate synthase (EC 2.5.1.72), encoded by k141_127_15. Rhea 25888, 25889; KEGG R04292; MetaNetX MNXR103400.
- 2 H+ + 5-Phospho-alpha-D-ribose 1-diphosphate + Quinolinate => CO2 + Nicotinate D-ribonucleotide + Diphosphate in the cytosol. Nicotinate-nucleotide diphosphorylase (carboxylating) (EC 2.4.2.19), encoded by k141_119_19. Rhea 12733, 12734; KEGG R03348; MetaNetX MNXR101980.
- L-Aspartate + Menaquinone 8 => H+ + Iminoaspartate + Menaquinol 8 in the cytosol. L-aspartate oxidase, encoded by k141_127_73. Rhea 29191, 29192; MetaNetX MNXR96092.
- L-Aspartate + Fumarate => H+ + Iminoaspartate + Succinate in the cytosol. L-aspartate oxidase (EC 1.5.99), encoded by k141_127_73. Rhea 30043, 30044; MetaNetX MNXR96093.
- L-Aspartate + O2 => Hydrogen peroxide + H+ + Iminoaspartate in the cytosol. L-aspartate oxidase (EC 1.4.3.16), encoded by k141_127_73. Rhea 25876, 25877; KEGG R00481; MetaNetX MNXR96094.
- ATP + Coenzyme A + Pimelate => AMP + Pimeloyl-CoA + Diphosphate in the cytosol. 6-carboxyhexanoate-CoA ligase (EC 6.2.1.14), no gene assigned. Rhea 14781, 14782; KEGG R03209; MetaNetX MNXR96667.
- D-Ribulose 5-phosphate => 3,4-dihydroxy-2-butanone 4-phosphate + Formate in the cytosol. 3,4-Dihydroxy-2-butanone-4-phosphate synthase (EC 4.1.99.12), encoded by k141_117_30. KEGG R07281; MetaNetX MNXR97178.
- 4-(1-D-Ribitylamino)-5-aminouracil + 3,4-dihydroxy-2-butanone 4-phosphate => 6,7-Dimethyl-8-(1-D-ribityl)lumazine + 2 H2O + Phosphate in the cytosol. Riboflavin synthase (EC 2.5.1.78, 2.5.1.9), encoded by k141_103_21 or k141_46_107 or (k141_103_21 and k141_46_107). KEGG R04457; MetaNetX MNXR97501.
- 2 6,7-Dimethyl-8-(1-D-ribityl)lumazine => 4-(1-D-Ribitylamino)-5-aminouracil + Riboflavin C17H20N4O6 in the cytosol. Riboflavin synthase (EC 2.5.1.9), encoded by k141_103_21 or k141_46_107 or (k141_103_21 and k141_46_107). Rhea 20772, 20773; KEGG R00066; MetaNetX MNXR103430.
- ATP + Riboflavin C17H20N4O6 => ADP + FMN C17H19N4O9P + H+ in the cytosol. Riboflavin kinase (EC 2.7.1.26), encoded by k141_18_26. Rhea 14357, 14358; KEGG R00549; MetaNetX MNXR103429.
- ATP + FMN C17H19N4O9P + H+ => Flavin adenine dinucleotide oxidized + Diphosphate in the cytosol. FMN adenylyltransferase (EC 2.7.7.2), encoded by k141_18_26. Rhea 17237, 17238; KEGG R00161; MetaNetX MNXR95501.
- FMN C17H19N4O9P + H+ + Nicotinamide adenine dinucleotide phosphate - reduced => Reduced FMN + Nicotinamide adenine dinucleotide phosphate in the cytosol. FMN reductase (EC 1.5.1.-, 1.5.1.38, 1.5.1.39), encoded by k141_140_98 or k141_73_60. Rhea 21624, 21625; KEGG R05706; MetaNetX MNXR99597.
- 2,3-dihydroxybenzoylserine + H2O => 2,3-Dihydroxybenzoate + L-Serine in the cytosol. 2 3 dihydroxybenzoylserine hydrolase, no gene assigned. MetaNetX MNXR97370.
- 2,3-Dihydro-2,3-dihydroxybenzoate + Nicotinamide adenine dinucleotide <=> 2,3-Dihydroxybenzoate + H+ + Nicotinamide adenine dinucleotide - reduced in the cytosol. 2,3-dihydro-2,3-dihydroxybenzoate dehydrogenase (EC 1.3.1.28), encoded by k141_18_110. Rhea 23824, 23825; KEGG R01505; MetaNetX MNXR97368.
- ATP + 1-deoxy-D-xylulose => ADP + 1-deoxy-D-xylulose 5-phosphate + H+ in the cytosol. 1-Deoxy-D-xylulose kinase (EC 2.7.1), encoded by k141_52_97. Rhea 27990, 27991; MetaNetX MNXR97832.
- D-Erythrose 4-phosphate + H2O + Nicotinamide adenine dinucleotide <=> 4-Phospho-D-erythronate + 2 H+ + Nicotinamide adenine dinucleotide - reduced in the cytosol. Erythrose 4-phosphate dehydrogenase (EC 1.2.1.72), encoded by k141_46_97. Rhea 12056, 12057; KEGG R01825; MetaNetX MNXR97842.
- 4-Phospho-D-erythronate + Nicotinamide adenine dinucleotide <=> H+ + Nicotinamide adenine dinucleotide - reduced + 2-Oxo-3-hydroxy-4-phosphobutanoate in the cytosol. Erythronate 4-phosphate (4per) dehydrogenase (EC 1.1.1.290), encoded by k141_119_30 or k141_141_70. Rhea 18829, 18830; KEGG R04210; MetaNetX MNXR102495.
- ATP + GDP => AMP + H+ + Guanosine 3',5'-bis(diphosphate) in the cytosol. GDP diphosphokinase (EC 2.7.6.5), encoded by k141_15_90 or k141_91_9. Rhea 28098, 28099; MetaNetX MNXR100088.
- H2O + Guanosine 3',5'-bis(diphosphate) => GDP + Diphosphate in the cytosol. Guanosine-3',5'-bis(diphosphate) 3'-diphosphatase (EC 3.1.7.2), encoded by k141_46_34 or k141_91_9. Rhea 14253, 14254; KEGG R00336; MetaNetX MNXR103109.
- Oxidized glutathione + H+ + Nicotinamide adenine dinucleotide phosphate - reduced <=> 2 Reduced glutathione + Nicotinamide adenine dinucleotide phosphate in the cytosol. Glutathione oxidoreductase (EC 1.8.1.7), encoded by k141_118_86 or k141_92_27 or k141_97_5. Rhea 11740, 11741; KEGG R00115; MetaNetX MNXR100098.
- Formaldehyde + Reduced glutathione <=> Hydroxymethylglutathione in the cytosol. Formaldehyde glutathione ligase (spontaneous) (EC 4.4.1.22), spontaneous (no gene). Rhea 22488, 22489; KEGG R06982; MetaNetX MNXR99239.
- Hydroxymethylglutathione + Nicotinamide adenine dinucleotide <=> S-Formylglutathione + H+ + Nicotinamide adenine dinucleotide - reduced in the cytosol. Formaldehyde dehydrogenase (EC 1.1.1.284), encoded by k141_100_3 or k141_76_13. Rhea 19985, 19986; KEGG R06983; MetaNetX MNXR99237.
- S-Formylglutathione + H2O => Formate + Reduced glutathione + H+ in the cytosol. S-Formylglutathione hydralase (EC 3.1.2.12), encoded by k141_139_12. Rhea 14961, 14962; KEGG R00527; MetaNetX MNXR104357.
- Reduced glutathione + H2O => Cys Gly + L-Glutamate in the periplasm. Glutathione hydralase (periplasmic) (EC 3.4.19.13), no gene assigned. Rhea 28807, 28808; KEGG R00494; MetaNetX MNXR100136.
- GTP + H2O => 2-Amino-4-hydroxy-6-(erythro-1,2,3-trihydroxypropyl)dihydropteridine triphosphate + Formate + H+ in the cytosol. GTP cyclohydrolase I (EC 3.5.4.16), encoded by k141_31_54. Rhea 17473, 17474; KEGG R00424; MetaNetX MNXR100453.
- 2-Amino-4-hydroxy-6-(erythro-1,2,3-trihydroxypropyl)dihydropteridine triphosphate + H2O => Dihydroneopterin monophosphate + H+ + Diphosphate in the cytosol. Dihydroneopterin triphosphate pyrophosphatase (EC 3.6.1.67), encoded by k141_24_2 or k141_53_83 or k141_70_90 or k141_84_20. Rhea 25302, 25303; KEGG R04638; MetaNetX MNXR97680.
- Dihydroneopterin monophosphate + H2O => Dihydroneopterin + Phosphate in the cytosol. Dihydroneopterin monophosphate dephosphorylase (EC 3.6.1.-), encoded by k141_24_2 or k141_70_90 or k141_84_20. Rhea 25306, 25307; KEGG R04621; MetaNetX MNXR126238.
- Dihydroneopterin <=> 6-hydroxymethyl dihydropterin + Glycolaldehyde in the cytosol. Dihydroneopterin aldolase reversible (EC 4.1.2.25), encoded by k141_119_137. Rhea 10540, 10541; KEGG R03504; MetaNetX MNXR125603.
- 6-hydroxymethyl dihydropterin + ATP => 6-hydroxymethyl-dihydropterin pyrophosphate + AMP + H+ in the cytosol. 6-hydroxymethyl-dihydropterin pyrophosphokinase (EC 2.7.6.3), encoded by k141_127_100 or k141_58_47. Rhea 11412, 11413; KEGG R03503; MetaNetX MNXR100694.
- GTP + 3 H2O => 2,5-Diamino-6-(ribosylamino)-4-(3H)-pyrimidinone 5'-phosphate + Formate + 2 H+ + Diphosphate in the cytosol. GTP cyclohydrolase II (25drapp) (EC 3.5.4.25), encoded by k141_117_30. Rhea 23704, 23705; KEGG R00425; MetaNetX MNXR100455.
- 2,5-Diamino-6-(ribosylamino)-4-(3H)-pyrimidinone 5'-phosphate + H2O + H+ => 5-Amino-6-(5'-phosphoribosylamino)uracil + Ammonium in the cytosol. Diaminohydroxyphosphoribosylaminopryrimidine deaminase (25drapp) (EC 3.5.4.26), encoded by k141_18_178. Rhea 21868, 21869; KEGG R03459; MetaNetX MNXR97435.
- 5-Amino-6-(5'-phosphoribosylamino)uracil + H+ + Nicotinamide adenine dinucleotide phosphate - reduced => 5-Amino-6-(5'-phosphoribitylamino)uracil + Nicotinamide adenine dinucleotide phosphate in the cytosol. 5-amino-6-(5-phosphoribosylamino)uracil reductase (EC 1.1.1.193), encoded by k141_18_178. Rhea 17845, 17846; KEGG R03458; MetaNetX MNXR95898.
- 5-Amino-6-(5'-phosphoribitylamino)uracil + H2O => 4-(1-D-Ribitylamino)-5-aminouracil + Phosphate in the cytosol. Pyrimidine phosphatase (EC 3.1.3.-, 3.1.3.104), encoded by k141_48_66 or (k141_103_21 and k141_46_107). Rhea 25197, 25198; KEGG R07280; MetaNetX MNXR96145.
- ATP + GTP => AMP + Guanosine 3'-diphosphate 5'-triphosphate + H+ in the cytosol. GTP diphosphokinase (EC 2.7.6.5), encoded by k141_15_90 or k141_91_9. Rhea 22088, 22089; KEGG R00429; MetaNetX MNXR100457.
- Guanosine 3'-diphosphate 5'-triphosphate + H2O => GTP + Diphosphate in the cytosol. Guanosine 3'-diphosphate 5'-triphosphate 3'-diphosphatase (EC 3.1.7.2), encoded by k141_46_34 or k141_91_9. Rhea 33055, 33056; MetaNetX MNXR100094.
- 4-Methyl-5-(2-hydroxyethyl)-thiazole + ATP => 4-Methyl-5-(2-phosphoethyl)-thiazole + ADP + H+ in the cytosol. Hydroxyethylthiazole kinase (EC 2.7.1.50), encoded by k141_137_9 or k141_84_10. Rhea 24212, 24213; KEGG R04448; MetaNetX MNXR100611.
- 4-Amino-5-hydroxymethyl-2-methylpyrimidine + ATP => 4-Amino-2-methyl-5-phosphomethylpyrimidine + ADP + H+ in the cytosol. Hydroxymethylpyrimidine kinase (ATP) (EC 2.7.1.49), encoded by k141_52_99. MetaNetX MNXR143164.
- Chorismate <=> Isochorismate in the cytosol. Isochorismate synthase (EC 5.4.4.2), encoded by k141_22_59 or k141_22_60. Rhea 18985, 18986; KEGG R01717; MetaNetX MNXR100784.
- H2O + Isochorismate => 2,3-Dihydro-2,3-dihydroxybenzoate + Pyruvate in the cytosol. Isochorismatase (EC 3.3.2.1), no gene assigned. Rhea 11112, 11113; KEGG R03037; MetaNetX MNXR100785.
- ATP + Lipoate + H+ => Lipoyl-AMP + Diphosphate in the cytosol. Lipoate-ATP adenylate transferase (EC 2.7.7.63, 6.3.1.20), encoded by k141_75_26. Rhea 12913, 12914; KEGG R07770; MetaNetX MNXR101081.
- Lipoyl-AMP => AMP + Lipoate (protein bound) in the cytosol. Lipoyl-adenylate protein ligase, encoded by k141_75_26. MetaNetX MNXR101080.
- 3-Methyl-2-oxobutanoate + H2O + 5,10-Methylenetetrahydrofolate => 2-Dehydropantoate + 5,6,7,8-Tetrahydrofolate in the cytosol. 3-methyl-2-oxobutanoate hydroxymethyltransferase (EC 2.1.2.11), encoded by k141_15_88. Rhea 11824, 11825; KEGG R01226; MetaNetX MNXR101702.
- 2-Dehydropantoate + H+ + Nicotinamide adenine dinucleotide phosphate - reduced => Nicotinamide adenine dinucleotide phosphate + (R)-Pantoate in the cytosol. 2-dehydropantoate 2-reductase (EC 1.1.1.169), encoded by k141_61_9. Rhea 16233, 16234; KEGG R02472; MetaNetX MNXR97779.
- H2O + Nicotinamide adenine dinucleotide => AMP + 2 H+ + NMN in the cytosol. NAD diphosphatase (EC 3.6.1.22, 3.6.1.9), encoded by k141_10_30 or k141_119_1. Rhea 11800, 11801; KEGG R00103; MetaNetX MNXR101861.
- ATP + H+ + NMN => Nicotinamide adenine dinucleotide + Diphosphate in the cytosol. Nicotinamide-nucleotide adenylyltransferase (EC 2.7.7.1, 2.7.7.18), encoded by k141_67_31. Rhea 21360, 21361; KEGG R00137; MetaNetX MNXR95841.
- H2O + NMN => Ammonium + Nicotinate D-ribonucleotide in the cytosol. Nicotinamide-nucleotide amidase (EC 3.5.1.42), encoded by k141_125_16. Rhea 12400, 12401; KEGG R02322; MetaNetX MNXR101969.
- ATP + Nicotinamide adenine dinucleotide => ADP + H+ + Nicotinamide adenine dinucleotide phosphate in the cytosol. NAD kinase (EC 2.7.1.23), encoded by k141_31_40. Rhea 18629, 18630; KEGG R00104; MetaNetX MNXR101882.
- H2O + Nicotinamide adenine dinucleotide => ADPribose + H+ + Nicotinamide in the cytosol. NAD nucleosidase (EC 3.2.2.5, 3.2.2.6, 3.5.1.-), no gene assigned. Rhea 16301, 16302; KEGG R00102; MetaNetX MNXR101888.
- H2O + Nicotinamide => Nicotinate + Ammonium in the cytosol. Nicotinamidase (EC 3.5.1.19), encoded by k141_117_85. Rhea 14545, 14546; KEGG R01268; MetaNetX MNXR101977.
- ATP + H2O + Nicotinate + 5-Phospho-alpha-D-ribose 1-diphosphate => ADP + Nicotinate D-ribonucleotide + Phosphate + Diphosphate in the cytosol. Nicotinic acid mononucleotide pyrophosphorylase (EC 6.3.4.21), encoded by k141_67_13. Rhea 36163, 36164; KEGG R01724; MetaNetX MNXR101909.
- ATP + Deamino-NAD+ + Ammonium => AMP + H+ + Nicotinamide adenine dinucleotide + Diphosphate in the cytosol. NAD synthase (nh3) (EC 6.3.1.5, 6.3.5.1), encoded by k141_36_34. Rhea 21188, 21189; KEGG R00189; MetaNetX MNXR101897.
- ATP + Pyridoxine => ADP + H+ + Pyridoxine 5'-phosphate in the cytosol. Pyridoxine kinase (EC 2.7.1.35), encoded by k141_59_57. Rhea 25108, 25109; KEGG R01909; MetaNetX MNXR103362.
- ATP + Thiamin => ADP + H+ + Thiamin monophosphate in the cytosol. Thiamine kinase (EC 2.7.1.89), no gene assigned. MetaNetX MNXR138875.
- S-Adenosyl-L-methionine + Nicotinamide adenine dinucleotide phosphate - reduced + L-Tyrosine => P-Cresol + 5'-Deoxyadenosine + Dehydroglycine + H+ + L-Methionine + Nicotinamide adenine dinucleotide phosphate in the cytosol. Tyrosine lyase (EC 4.1.99.19), encoded by k141_137_10. Rhea 26361, 26362; MetaNetX MNXR104993.

Genes: k141_117_44, k141_140_83, k141_52_125, k141_52_126, k141_74_20, k141_140_82, k141_52_201, k141_73_94, k141_43_7, k141_137_11, k141_10_5, k141_73_15, k141_73_95, k141_18_178, k141_18_47, k141_46_85, k141_127_73, k141_84_9, k141_137_38, k141_37_83, k141_73_41, k141_117_30, k141_73_98, k141_18_110, k141_67_136, k141_67_137, k141_103_37, k141_67_29, k141_22_58, k141_22_61, k141_119_137, k141_58_47, k141_138_8, k141_77_56, k141_46_40, k141_24_2, k141_70_90, k141_84_20, k141_53_83, k141_80_52, k141_61_9, k141_67_39, k141_48_16, k141_73_55, k141_52_97, k141_46_97, k141_100_3, k141_76_13, k141_76_81, k141_18_26, k141_140_98, k141_73_60, k141_15_90, k141_91_9, k141_46_34, k141_103_27, k141_118_77, k141_18_180, k141_118_86, k141_92_27, k141_97_5, k141_31_54, k141_137_9, k141_84_10, k141_52_99, k141_127_100, k141_22_59, k141_22_60, k141_75_26, k141_92_54, k141_31_17, k141_31_46, k141_15_88, k141_10_30, k141_119_1, k141_31_40, k141_36_34, k141_67_13, k141_67_31, k141_125_16, k141_117_85, k141_119_19, k141_70_106, k141_46_86, k141_119_32, k141_46_1, k141_31_41, k141_119_30, k141_141_70, k141_48_66, k141_103_21, k141_46_107, k141_59_57, k141_73_6, k141_18_177, k141_108_59, k141_72_103, k141_127_15, k141_139_12, k141_117_108, k141_53_6, k141_127_13, k141_137_10, k141_137_13, k141_65_26, k141_137_12, k141_137_8, k141_38_19

Subsystem: Cofactor and Prosthetic Group Biosynthesis